One subsystem of Path2Models BMID000000142153, a genome-scale metabolic model of Felis catus: 2 reactions and 1 gene.
The model assigns no subsystems; reactions are grouped by the KEGG pathway of their KEGG reaction, so a group may be only a fragment of its pathway. Arrows are two-way because the pipeline did not curate directions.

1. 4-carboxymethylenebut-2-en-4-olide lactonohydrolase, EC 3.1.1.45
   H2O + 2,5-dichloro-trans-dienelactone ⇌ H(+) + 2,5-dichloro-4-oxohex-2-enedioate(2-)  (intracellular)
   Genes: CMBL
   KEGG R06835

2. R05511, EC 3.1.1.45
   H2O + cis-2-chloro-4-carboxylatomethylenebut-2-en-1,4-olide ⇌ H(+) + 2-chloromaleylacetate  (intracellular)
   Genes: CMBL
   KEGG R05511

Subsystem: Chlorocyclohexane and chlorobenzene degradation